Mevalonate Branch of Isoprenoid Biosynthesis in Staphylococcus aureus subsp. aureus Mu3
Subsystem of Staphylococcus_aureus_subsp._aureus_Mu3_SEED_model (yw595/SEED), a genome-scale metabolic model of Staphylococcus aureus subsp. aureus Mu3. It holds 9 reactions and 8 genes.

reaction | equation | compartment | EC | gene rule | PMID
(S)-3-Hydroxy-3-methylglutaryl-CoA acetoacetyl-CoA-lyase | H2O + Acetyl-CoA + Acetoacetyl-CoA → CoA + H+ + HMG-CoA | cytosol | 2.3.3.10 | peg.2335 | -
(R)-Mevalonate:NADP+ oxidoreductase (CoA acylating) | 2 NADPH + 2 H+ + HMG-CoA → 2 NADP + CoA + Mevalonic acid | cytosol | 1.1.1.34 | peg.2334 | -
ATP:(R)-mevalonate 5-phosphotransferase | ATP + Mevalonic acid ⇌ ADP + 5-phosphomevalonate | cytosol | 2.7.1.36 | peg.552 | -
ATP:(R)-5-phosphomevalonate phosphotransferase | ATP + 5-phosphomevalonate ⇌ ADP + 5-diphosphomevalonate | cytosol | 2.7.4.2 | peg.554 | -
ATP:(R)-5-diphosphomevalonate carboxy-lyase (dehydrating) | ATP + 5-diphosphomevalonate → ADP + Phosphate + CO2 + Isopentenyldiphosphate | cytosol | 4.1.1.33 | peg.553 | -
Isopentenyl-diphosphate delta3-delta2-isomerase | Isopentenyldiphosphate ⇌ DMAPP | cytosol | 5.3.3.2 | peg.2151 | -
di-trans,poly-cis-Decaprenyl-diphosphate:isopentenyl-diphosphate | 7 Isopentenyldiphosphate + trans,trans,cis-Geranylgeranyl diphosphate → 7 PPi + Bactoprenyl diphosphate | cytosol | 2.5.1.31 | peg.1156 | -
Farnesyl diphosphate:Isopentenyl diphosphate farnesyl transferase | Isopentenyldiphosphate + Farnesyldiphosphate → PPi + trans,trans,cis-Geranylgeranyl diphosphate | cytosol | 2.5.1.- | peg.1156 | -
ATP: 4-(Cytidine 5'-diphospho)-2-C-methyl-D-erythritol | ATP + 4--cytidine5-diphospho-2-C-methyl-D-erythritol ⇌ ADP + 2-phospho-4--cytidine5-diphospho-2-C-methyl-D-erythritol | cytosol | 2.7.1.148 | peg.461 | -